One subsystem of mitoMAP (repaired Mouse-GEM GPR patch) (james-os/Metabolic-pipeline), a genome-scale metabolic model of Mus musculus: 5 reactions and 9 genes.

1. SPODMm 2 O2.- + 2 H+ --> H2O2 + Oxygen, EC 1.15.1.1
   2 H + 2 O2.- → Hydrogen peroxide + Oxygen  (mitochondrion)
   Genes: Sod1 or Sod2 or ENSG00000142168 or ENSG00000112096

2. GTHP H2O2 + 2 Glutathione --> Glutathione disulfide + 2 H2O
   2 Glutathione + Hydrogen peroxide → Glutathione disulfide + 2 H2O  (cytosol)
   Genes: Gpx2 or Gpx2

3. GTHO Glutathione disulfide + NADPH + H+ --> 2 Glutathione + NADP+
   Glutathione disulfide + H + NADPH → 2 Glutathione + NADP  (cytosol)
   Genes: Gsr or ENSG00000104687

4. GTHPm H2O2 + 2 Glutathione --> Glutathione disulfide + 2 H2O, EC 1.11.1.9
   2 Glutathione + Hydrogen peroxide → Glutathione disulfide + 2 H2O  (mitochondrion)
   Genes: Gpx1 or ENSG00000233276

5. GTHOm Glutathione disulfide + NADPH + H+ --> 2 Glutathione + NADP+, EC 1.8.1.7
   Glutathione disulfide + H + NADPH → 2 Glutathione + NADP  (mitochondrion)
   Genes: Gsr or ENSG00000104687

Genes: Sod1, Sod2, ENSG00000142168, ENSG00000112096, Gpx2, Gpx1, ENSG00000233276, Gsr, ENSG00000104687

Subsystem: ROS defense